Reactions with no subsystem in Parabacteroides distasonis (part 1 of 3)
Subsystem of Parabacteroides_distasonis (ChildrenGutMicrobialGEMs), a genome-scale metabolic model of Parabacteroides distasonis. It holds 509 reactions.

1. aminopeptidase
   H+ + H2O + met-L-ala-L <=> L-Methionine + L-Alanine  (cytosol)

2. aminopeptidase
   H2O + ala-L-Thr-L <=> L-Threonine + L-Alanine  (cytosol)

3. aminopeptidase
   H2O + ala-L-glu-L <=> L-Alanine + L-Glutamate  (cytosol)

4. aminopeptidase
   H2O + gly-glu-L <=> Glycine + L-Glutamate  (cytosol)

5. Hydrogenobyrinate  <=> Hydrogenobyrinate a,c diamide
   2 ATP + H2O + 2 L-Glutamine + Hydrogenobyrinate <=> PPi + 2 ADP + 2 L-Glutamate + Hydrogenobyrinate diamide  (cytosol)

6. 4-Hydroxy-L-glutamate:2-oxoglutarate aminotransferase, EC 2.6.1.1
   2-Oxoglutarate + 4-Hydroxy-L-glutamate <=> L-Glutamate + 4-Hydroxy-2-oxoglutarate  (cytosol)

7. 10-Formyltetrahydrofolate:L-glutamate ligase (ADP-forming), EC 6.3.2.12
   ATP + L-Glutamate + 10-Formyltetrahydrofolate => H+ + ADP + Phosphate + 10-Formyl-THF-L-glutamate  (cytosol)

8. GramNegativeBiomass auto biomass
   0.211073 L-Threonine + 0.50987 Glycine + 40.1102 ATP + 0.00309647 CoA + 0.246697 L-Arginine + 35.5403 H2O + 0.0176934 TTP + 0.127801 L-Methionine + 0.427934 L-Alanine + 0.00309647 ACP + 0.00309647 NADP + 0.00309647 Pyridoxal phosphate + 0.00309647 Mg + 0.00309647 Menaquinone 8 + 0.135407 GTP + 0.00309647 NAD + 0.00309647 Riboflavin + 0.200831 L-Aspartate + 0.285438 L-Lysine + 0.219088 L-Glutamate + 0.00309647 Spermidine + 0.179456 L-Serine + 0.0841036 CTP + 0.184355 L-Proline + 0.0250106 Bactoprenyl diphosphate + 0.0250106 Peptidoglycan polymer (n subunits) + 0.0761465 L-Cysteine + 0.219088 L-Glutamine + 0.0176934 dATP + 0.00309647 GSH + 0.375389 L-Leucine + 0.00309647 Sulfate + 0.00309647 Tetrahydrofolate + 0.010648 Phosphatidylglycerol dioctadecanoyl + 0.00309647 K+ + 0.00309647 S-Adenosyl-L-methionine + 0.00309647 2-Demethylmenaquinone 8 + Protein biosynthesis + 0.00309647 5-Methyltetrahydrofolate + 0.0908319 UTP + 0.00309647 10-Formyltetrahydrofolate + 0.120677 L-Tyrosine + DNA replication + 0.00309647 Co2+ + 0.200831 L-Asparagine + 0.010648 Isoheptadecanoylcardiolipin (B. subtilis) + 0.010648 Diisoheptadecanoylphosphatidylglycerol + 0.00309647 FAD + 0.00309647 Ubiquinone-8 + 0.00309647 Putrescine + 0.010648 Dianteisoheptadecanoylphosphatidylglycerol + 0.010648 Anteisoheptadecanoylcardiolipin (B. subtilis) + 0.0472019 L-Tryptophan + 0.0143497 dCTP + 0.00309647 TPP + RNA transcription + 0.241799 L-Isoleucine + 0.154519 L-Phenylalanine + 0.010648 Dianteisoheptadecanoylphosphatidylethanolamine + 0.0143497 dGTP + 0.0792636 L-Histidine + 0.00309647 Fe2+ + 0.00309647 fe3 + 0.00309647 Cl- + 0.00309647 Mn2+ + 0.010648 Diisoheptadecanoylphosphatidylethanolamine + 0.010648 phosphatidylethanolamine dioctadecanoyl + 0.00309647 Zn2+ + 0.352233 L-Valine + 0.00309647 Cu2+ + 0.010648 Stearoylcardiolipin (B. subtilis) + 0.0250106 core oligosaccharide lipid A + 0.00309647 Siroheme + 0.00309647 Ca2+ + 0.00309647 Calomide + 0.00309647 Heme => 0.484604 PPi + 40 H+ + 40 ADP + 39.9969 Phosphate + 0.0250106 Peptidoglycan polymer (n-1 subunits) + 0.00309647 Dimethylbenzimidazole + 0.00309647 Cobinamide + 0.00309647 apo-ACP + Biomass  (cytosol)

9. Peptidoglycan subunit synthesis
   Peptidoglycan polymer (n-1 subunits) + Undecaprenyl-diphospho-N-acetylmuramoyl--N-acetylglucosamine-L-ala-D-glu-meso-2-6-diaminopimeloyl-D-ala-D-ala <=> Bactoprenyl diphosphate + Peptidoglycan polymer (n subunits)  (cytosol)

10. aminopeptidase, EC 3.4.13.18
   H2O + gly-asp-L <=> Glycine + L-Aspartate  (cytosol)

11. Gly-Cys aminopeptidase, EC 3.4.11.2
   H2O + Gly-Cys <=> Glycine + L-Cysteine  (cytosol)

12. aminopeptidase
   H2O + gly-asn-L <=> Glycine + L-Asparagine  (cytosol)

13. Gly-Leu aminopeptidase, EC 3.4.11.2
   H2O + Gly-Leu <=> Glycine + L-Leucine  (cytosol)

14. aminopeptidase, EC 3.4.13.18
   H2O + L-alanylglycine <=> Glycine + L-Alanine  (cytosol)

15. aminopeptidase, EC 3.4.13.18
   H2O + Gly-Gln <=> Glycine + L-Glutamine  (cytosol)

16. Gly-Phe aminopeptidase, EC 3.4.11.2
   H2O + Gly-Phe <=> Glycine + L-Phenylalanine  (cytosol)

17. Gly-Try aminopeptidase, EC 3.4.11.2
   H2O + Gly-Tyr <=> Glycine + L-Tyrosine  (cytosol)

18. aminopeptidase, EC 3.4.13.18
   H2O + Gly-Met <=> Glycine + L-Methionine  (cytosol)

19. thiazole phosphate synthesis
   ATP + 1-deoxy-D-xylulose5-phosphate + L-Cysteine + L-Tyrosine => PPi + CO2 + H2O + L-Alanine + AMP + 4-Methyl-5--2-phosphoethyl-thiazole + 4-Hydroxy-benzylalcohol  (cytosol)
   Genes: unknown gene

20. aminopeptidase, EC 3.4.13.18
   H2O + ala-L-asp-L <=> L-Alanine + L-Aspartate  (cytosol)

21. aminopeptidase, EC 3.4.13.18
   H2O + Ala-His <=> L-Alanine + L-Histidine  (cytosol)

22. aminopeptidase, EC 3.4.13.18
   H2O + Ala-Gln <=> L-Alanine + L-Glutamine  (cytosol)

23. rxn05144
   Glyceraldehyde3-phosphate + L-Glutamine + D-Ribulose5-phosphate => 2 H+ + 3 H2O + Pyridoxal phosphate + Phosphate + L-Glutamate  (cytosol)
   Genes: unknown gene

24. 4-hydroxy-benzyl-alcohol dehydrogenase
   NAD + 4-Hydroxy-benzylalcohol => H+ + NADH + p-Hydroxybenzaldehyde  (cytosol)
   Genes: unknown gene

25. isopentadecanoyl-lipoteichoic acid synthesis (n=24), linked, glucose substituted, EC 2.4.1.52
   Isopentadecanoyllipoteichoic acid (n=24), linked, unsubstituted + 24 UDP-glucose <=> Isopentadecanoyllipoteichoic acid (n=24), linked, glucose substituted + 24 UDP  (cytosol)

26. 10-methyl-trans-undec-2-enoyl-ACP:NAD+ oxidoreductase (A-specific), EC 1.3.1.0
   H+ + NADH + 10-methyl-trans-undec-2-enoyl-ACP => NAD + 10-methyl-undecanoyl-ACP  (cytosol)

27. 10-methyl-undecanoyl-ACP:malonyl-[acyl-carrier-protein] C-acyltransferase (decarboxylating), EC 2.3.1.0
   H+ + 10-methyl-undecanoyl-ACP + Malonyl-acyl-carrierprotein- => CO2 + ACP + 12-methyl-3-oxo-tridecanoyl-ACP  (cytosol)

28. 2-methylpropionyl-CoA:[acyl-carrier-protein] transferase, EC 2.3.1.0
   ACP + Isobutyryl-CoA <=> CoA + isobutyryl-ACP  (cytosol)

29. 2-methylpropionyl-ACP:malonyl-[acyl-carrier-protein] C-acyltransferase (decarboxylating), EC 2.3.1.0
   H+ + isobutyryl-ACP + Malonyl-acyl-carrierprotein- => CO2 + ACP + 4-methyl-3-oxo-pentanoyl-ACP  (cytosol)

30. hexadecanoyl-ACP:[acyl-carrier-protein] transferase, EC 2.3.1.2
   CoA + hexadecanoyl-acp <=> ACP + Palmitoyl-CoA  (cytosol)

31. palmitoyl-1-acylglycerol-3-phosphate O-acyltransferase, EC 2.3.1.51
   Palmitoyl-CoA + 1-hexadecanoyl-sn-glycerol 3-phosphate => CoA + 1,2-dihexadecanoyl-sn-glycerol 3-phosphate  (cytosol)

32. diacylglycerol kinase (n-C16:0), EC 2.7.1.107
   ATP + 1,2-Diacyl-sn-glycerol dihexadecanoyl <=> ADP + 1,2-dihexadecanoyl-sn-glycerol 3-phosphate  (cytosol)

33. Phospholipase A2 (phosphatidate, n-C16:0) (periplasm), EC 3.1.1.4
   H2O + 1,2-dihexadecanoyl-sn-glycerol 3-phosphate <=> H+ + Palmitate + 1-hexadecanoyl-sn-glycerol 3-phosphate  (cytosol)

34. Phospholipase A2 (phosphatidylglycerol, n-C16:0) (periplasm), EC 3.1.1.4
   H2O + Phosphatidylglycerol dihexadecanoyl <=> H+ + 1-Acyl-sn-glycero-3-phosphoglycerol hexadecanoyl + Palmitate  (cytosol)

35. Lysophospholipase L1 (2-acylglycerophosphoethanolamine, n-C16:0) (periplasm), EC 3.1.1.5
   H2O + 1-Acyl-sn-glycero-3-phosphoethanolamine hexadecanoyl <=> H+ + Glycerophosphoethanolamine + Palmitate  (cytosol)

36. Lysophospholipase L2 (2-acylglycerophosphoethanolamine, n-C16:0), EC 3.1.1.5
   H2O + 2-Acyl-sn-glycero-3-phosphoethanolamine (n-C16:0) <=> H+ + Glycerophosphoethanolamine + Palmitate  (cytosol)

37. Phospholipase A1 (phosphatidylethanolamine, n-C16:0) (periplasm), EC 3.1.1.32
   H2O + phosphatidylethanolamine dihexadecanoyl <=> H+ + Palmitate + 2-Acyl-sn-glycero-3-phosphoethanolamine (n-C16:0)  (cytosol)

38. Lysophospholipase L1 (2-acylglycerophosphotidate, n-C16:0) (periplasm), EC 3.1.1.5
   H2O + 1-hexadecanoyl-sn-glycerol 3-phosphate <=> H+ + Glycerol-3-phosphate + Palmitate  (cytosol)

39. Lysophospholipase L1 (2-acylglycerophosphotidate, n-C16:1) (periplasm), EC 3.1.1.5
   H2O + 1-hexadec-9-enoyl-sn-glycerol 3-phosphate <=> H+ + hexadecenoate + Glycerol-3-phosphate  (cytosol)

40. Lysophospholipase L2 (2-acylglycerophosphotidate, n-C18:1), EC 3.1.1.5
   H2O + 2-octadec-11-enoyl-sn-glycerol 3-phosphate <=> H+ + octadecenoate + Glycerol-3-phosphate  (cytosol)

41. Lysophospholipase L2 (2-acylglycerophosphotidate, n-C18:0), EC 3.1.1.5
   H2O + 2-octadecanoyl-sn-glycerol 3-phosphate <=> H+ + Glycerol-3-phosphate + ocdca  (cytosol)

42. Glycerophosphodiester phosphodiesterase (Glycerophosphoglycerol), EC 3.1.4.46
   H2O + Glycerophosphoglycerol <=> Glycerol-3-phosphate + Glycerol  (cytosol)

43. Lysophospholipase L2 (2-acylglycerophosphotidate, n-C12:0), EC 3.1.1.5
   H2O + 2-dodecanoyl-sn-glycerol 3-phosphate <=> H+ + Glycerol-3-phosphate + ddca  (cytosol)

44. Lysophospholipase L2 (2-acylglycerophosphotidate, n-C16:1), EC 3.1.1.5
   H2O + 2-hexadec-9-enoyl-sn-glycerol 3-phosphate <=> H+ + hexadecenoate + Glycerol-3-phosphate  (cytosol)

45. Lysophospholipase L1 (2-acylglycerophosphotidate, n-C18:1) (periplasm), EC 3.1.1.5
   H2O + 1-octadec-11-enoyl-sn-glycerol 3-phosphate <=> H+ + octadecenoate + Glycerol-3-phosphate  (cytosol)

46. Lysophospholipase L2 (2-acylglycerophosphotidate, n-C14:0), EC 3.1.1.5
   H2O + 2-tetradecanoyl-sn-glycerol 3-phosphate <=> H+ + Glycerol-3-phosphate + Myristic acid  (cytosol)

47. Lysophospholipase L1 (2-acylglycerophosphotidate, n-C12:0) (periplasm), EC 3.1.1.5
   H2O + 1-dodecanoyl-sn-glycerol 3-phosphate <=> H+ + Glycerol-3-phosphate + ddca  (cytosol)

48. Lysophospholipase L1 (2-acylglycerophosphotidate, n-C18:0) (periplasm), EC 3.1.1.5
   H2O + 1-octadecanoyl-sn-glycerol 3-phosphate <=> H+ + Glycerol-3-phosphate + ocdca  (cytosol)

49. Lysophospholipase L2 (2-acylglycerophosphotidate, n-C16:0), EC 3.1.1.5
   H2O + 2-hexadecanoyl-sn-glycerol 3-phosphate <=> H+ + Glycerol-3-phosphate + Palmitate  (cytosol)

50. Lysophospholipase L1 (2-acylglycerophosphotidate, n-C14:0) (periplasm), EC 3.1.1.5
   H2O + 1-tetradecanoyl-sn-glycerol 3-phosphate <=> H+ + Glycerol-3-phosphate + Myristic acid  (cytosol)

51. anteisoheptadecanoyl-glycerol-3-phosphate O-acyltransferase, EC 2.3.1.15
   fa12coa + Glycerol-3-phosphate => 1-anteisoheptadecanoyl-sn-glycerol 3-phosphate + CoA  (cytosol)
   Genes: unknown gene

52. anteisoheptadecanoyl-1-acylglycerol-3-phosphate O-acyltransferase, EC 2.3.1.51
   1-anteisoheptadecanoyl-sn-glycerol 3-phosphate + fa12coa => 1,2-dianteisoheptadecanoyl-sn-glycerol 3-phosphate + CoA  (cytosol)

53. anteisoheptadecanoyl-phosphatidate cytidylyltransferase, EC 2.7.7.41
   1,2-dianteisoheptadecanoyl-sn-glycerol 3-phosphate + CTP <=> PPi + CDP-1,2-dianteisoheptadecanoylglycerol  (cytosol)

54. anteisoheptadecanoyl-CDPdiacylglycerol-serine O-phosphatidyltransferase, EC 2.7.8.8
   L-Serine + CDP-1,2-dianteisoheptadecanoylglycerol => H+ + CMP + Dianteisoheptadecanoylphosphatidylserine  (cytosol)

55. anteisoheptadecanoyl-phosphatidylserine decarboxylase, EC 4.1.1.65
   2 H+ + Dianteisoheptadecanoylphosphatidylserine <=> CO2 + Dianteisoheptadecanoylphosphatidylethanolamine  (cytosol)

56. anteisoheptadecanoyl-CDPdiacylglycerol:sn-glycerol-3-phosphate 3-phosphatidyltransferase, EC 2.7.8.5
   Glycerol-3-phosphate + CDP-1,2-dianteisoheptadecanoylglycerol => CMP + Dianteisoheptadecanoylphosphatidylglycerophosphate  (cytosol)
   Genes: unknown gene

57. anteisoheptadecanoyl-Phosphatidylglycerophosphate phosphohydrolase, EC 3.1.3.27
   H2O + Dianteisoheptadecanoylphosphatidylglycerophosphate => H+ + Phosphate + Dianteisoheptadecanoylphosphatidylglycerol  (cytosol)
   Genes: unknown gene

58. anteisoheptadecanoyl-cardiolipin synthase
   2 Dianteisoheptadecanoylphosphatidylglycerol <=> Glycerol + Anteisoheptadecanoylcardiolipin (B. subtilis)  (cytosol)

59. isopentadecanoyl-cardiolipin synthase
   2 Diisopentadecanoylphosphatidylglycerol <=> Isopentadecanoylcardiolipin (B. subtilis) + Glycerol  (cytosol)

60. palmitoyl-cardiolipin synthase
   2 Phosphatidylglycerol dihexadecanoyl <=> Glycerol + Palmitoylcardiolipin (B. subtilis)  (cytosol)

61. isoheptadecanoyl-cardiolipin synthase
   2 Diisoheptadecanoylphosphatidylglycerol <=> Glycerol + Isoheptadecanoylcardiolipin (B. subtilis)  (cytosol)

62. anteisopentadecanoyl-cardiolipin synthase
   2 Dianteisopentadecanoylphosphatidylglycerol <=> Glycerol + Anteisopentadecanoylcardiolipin (B. subtilis)  (cytosol)

63. glycerol transport in/out via diffusion reversible
   Glycerol [cytosol] <=> Glycerol [extracellular]

64. myristoyl-cardiolipin synthase
   2 Phosphatidylglycerol ditetradecanoyl <=> Glycerol + Myristoylcardiolipin (B. subtilis)  (cytosol)

65. isohexadecanoyl-cardiolipin synthase
   2 Diisohexadecanoylphosphatidylglycerol <=> Glycerol + Isohexadecanoylcardiolipin (B. subtilis)  (cytosol)

66. isotetradecanoyl-cardiolipin synthase
   2 Diisotetradecanoylphosphatidylglycerol <=> Glycerol + Isotetradecanoylcardiolipin (B. subtilis)  (cytosol)

67. stearoyl-cardiolipin synthase
   2 Phosphatidylglycerol dioctadecanoyl <=> Glycerol + Stearoylcardiolipin (B. subtilis)  (cytosol)

68. anteisoheptadecanoyl-Diacylglycerol kinase, EC 2.7.1.107
   ATP + 1,2-Dianteisoheptadecanoyl-sn-glycerol <=> ADP + 1,2-dianteisoheptadecanoyl-sn-glycerol 3-phosphate  (cytosol)

69. isoheptadecanoyl-CDPdiacylglycerol:sn-glycerol-3-phosphate 3-phosphatidyltransferase, EC 2.7.8.5
   Glycerol-3-phosphate + CDP-1,2-diisoheptadecanoylglycerol => CMP + Diisoheptadecanoylphosphatidylglycerophosphate  (cytosol)
   Genes: unknown gene

70. isoheptadecanoyl-Phosphatidylglycerophosphate phosphohydrolase, EC 3.1.3.27
   H2O + Diisoheptadecanoylphosphatidylglycerophosphate => H+ + Phosphate + Diisoheptadecanoylphosphatidylglycerol  (cytosol)
   Genes: unknown gene

71. isoheptadecanoyl-glycerol-3-phosphate O-acyltransferase, EC 2.3.1.15
   Glycerol-3-phosphate + fa11coa => CoA + 1-isoheptadecanoyl-sn-glycerol 3-phosphate  (cytosol)
   Genes: unknown gene

72. isoheptadecanoyl-1-acylglycerol-3-phosphate O-acyltransferase, EC 2.3.1.51
   fa11coa + 1-isoheptadecanoyl-sn-glycerol 3-phosphate => CoA + 1,2-diisoheptadecanoyl-sn-glycerol 3-phosphate  (cytosol)

73. isoheptadecanoyl-Diacylglycerol kinase, EC 2.7.1.107
   ATP + 1,2-Diisoheptadecanoyl-sn-glycerol <=> ADP + 1,2-diisoheptadecanoyl-sn-glycerol 3-phosphate  (cytosol)

74. isoheptadecanoyl-phosphatidate cytidylyltransferase, EC 2.7.7.41
   CTP + 1,2-diisoheptadecanoyl-sn-glycerol 3-phosphate <=> PPi + CDP-1,2-diisoheptadecanoylglycerol  (cytosol)

75. isoheptadecanoyl-CDPdiacylglycerol-serine O-phosphatidyltransferase, EC 2.7.8.8
   L-Serine + CDP-1,2-diisoheptadecanoylglycerol => H+ + CMP + Diisoheptadecanoylphosphatidylserine  (cytosol)

76. isoheptadecanoyl-phosphatidylserine decarboxylase, EC 4.1.1.65
   2 H+ + Diisoheptadecanoylphosphatidylserine <=> CO2 + Diisoheptadecanoylphosphatidylethanolamine  (cytosol)

77. Phospholipase A2 (phosphatidylethanolamine, n-C14:0) (periplasm), EC 3.1.1.4
   H2O + phosphatidylethanolamine ditetradecanoyl <=> H+ + Myristic acid + 1-Acyl-sn-glycero-3-phosphoethanolamine tetradecanoyl  (cytosol)

78. Phospholipase A1 (phosphatidate, n-C14:0) (periplasm), EC 3.1.1.32
   H2O + 1,2-ditetradecanoyl-sn-glycerol 3-phosphate <=> H+ + Myristic acid + 2-tetradecanoyl-sn-glycerol 3-phosphate  (cytosol)

79. Phospholipase A1 (phosphatidylethanolamine, n-C14:0) (periplasm), EC 3.1.1.32
   H2O + phosphatidylethanolamine ditetradecanoyl <=> H+ + Myristic acid + 2-Acyl-sn-glycero-3-phosphoethanolamine tetradecanoyl  (cytosol)

80. Phospholipase A1 (phosphatidylglycerol, n-C14:0) (periplasm), EC 3.1.1.32
   H2O + Phosphatidylglycerol ditetradecanoyl <=> H+ + Myristic acid + 2-Acyl-sn-glycero-3-phosphoglycerol tetradecanoyl  (cytosol)

81. Phospholipase A2 (phosphatidylglycerol, n-C14:0) (periplasm), EC 3.1.1.4
   H2O + Phosphatidylglycerol ditetradecanoyl <=> H+ + Myristic acid + 1-Acyl-sn-glycero-3-phosphoglycerol tetradecanoyl  (cytosol)

82. Phospholipase A2 (phosphatidate, n-C14:0) (periplasm), EC 3.1.1.4
   H2O + 1,2-ditetradecanoyl-sn-glycerol 3-phosphate <=> H+ + 1-tetradecanoyl-sn-glycerol 3-phosphate + Myristic acid  (cytosol)

83. fatty-acid--CoA ligase (tetradecanoate), EC 6.2.1.3
   H+ + ATP + CoA + Myristic acid => PPi + AMP + Myristoyl-CoA  (cytosol)

84. myristoyl-1-acylglycerol-3-phosphate O-acyltransferase, EC 2.3.1.51
   1-tetradecanoyl-sn-glycerol 3-phosphate + Myristoyl-CoA => CoA + 1,2-ditetradecanoyl-sn-glycerol 3-phosphate  (cytosol)

85. diacylglycerol kinase (n-C14:0), EC 2.7.1.107
   ATP + 1,2-Diacyl-sn-glycerol ditetradecanoyl <=> ADP + 1,2-ditetradecanoyl-sn-glycerol 3-phosphate  (cytosol)

86. CDP-diacylglycerol synthetase (n-C14:0), EC 2.7.7.41
   CTP + 1,2-ditetradecanoyl-sn-glycerol 3-phosphate <=> PPi + CDP-1,2-ditetradecanoylglycerol  (cytosol)

87. Phosphatidylserine syntase (n-C14:0), EC 2.7.8.8
   L-Serine + CDP-1,2-ditetradecanoylglycerol => H+ + CMP + phosphatidylserine ditetradecanoyl  (cytosol)

88. Phosphatidylserine decarboxylase (n-C14:0), EC 4.1.1.65
   2 H+ + phosphatidylserine ditetradecanoyl <=> CO2 + phosphatidylethanolamine ditetradecanoyl  (cytosol)

89. tetradecanoyl-ACP:[acyl-carrier-protein] transferase, EC 2.3.1.1
   CoA + Myristoyl-ACP <=> ACP + Myristoyl-CoA  (cytosol)

90. 13-methyl-tetra-decanoyl-ACP:[acyl-carrier-protein] transferase, EC 2.3.1.0
   CoA + 13-methyl-tetra-decanoyl-ACP <=> ACP + fa3coa  (cytosol)

91. isopentadecanoyl-1-acylglycerol-3-phosphate O-acyltransferase, EC 2.3.1.51
   fa3coa + 1-isopentadecanoyl-sn-glycerol 3-phosphate => CoA + 1,2-diisopentadecanoyl-sn-glycerol 3-phosphate  (cytosol)

92. isopentadecanoyl-Diacylglycerol kinase, EC 2.7.1.107
   ATP + 1,2-Diisopentadecanoyl-sn-glycerol <=> ADP + 1,2-diisopentadecanoyl-sn-glycerol 3-phosphate  (cytosol)

93. isopentadecanoyl-phosphatidate cytidylyltransferase, EC 2.7.7.41
   CTP + 1,2-diisopentadecanoyl-sn-glycerol 3-phosphate <=> PPi + CDP-1,2-diisopentadecanoylglycerol  (cytosol)

94. isopentadecanoyl-CDPdiacylglycerol-serine O-phosphatidyltransferase, EC 2.7.8.8
   L-Serine + CDP-1,2-diisopentadecanoylglycerol => H+ + CMP + Diisopentadecanoylphosphatidylserine  (cytosol)

95. isopentadecanoyl-phosphatidylserine decarboxylase, EC 4.1.1.65
   2 H+ + Diisopentadecanoylphosphatidylserine <=> CO2 + Diisopentadecanoylphosphatidylethanolamine  (cytosol)

96. 1-tetradecanoyl-sn-glycerol 3-phosphate O-acyltransferase (n-C12:0), EC 2.3.1.51
   Dodecanoyl-ACP + 1-dodecanoyl-sn-glycerol 3-phosphate <=> ACP + 1,2-didodecanoyl-sn-glycerol 3-phosphate  (cytosol)

97. 14-methyl-hexa-decanoyl-ACP:[acyl-carrier-protein] transferase, EC 2.3.1.0
   CoA + 14-methyl-hexa-decanoyl-ACP <=> fa12coa + ACP  (cytosol)

98. stearyl-ACP:[acyl-carrier-protein] transferase, EC 2.3.1.3
   CoA + Octodecanoyl-ACP <=> ACP + strcoa  (cytosol)

99. stearoyl-1-acylglycerol-3-phosphate O-acyltransferase, EC 2.3.1.51
   strcoa + 1-octadecanoyl-sn-glycerol 3-phosphate => CoA + 1,2-dioctadecanoyl-sn-glycerol 3-phosphate  (cytosol)

100. CDP-diacylglycerol synthetase (n-C18:0), EC 2.7.7.41
   CTP + 1,2-dioctadecanoyl-sn-glycerol 3-phosphate <=> PPi + CDP-1,2-dioctadecanoylglycerol  (cytosol)

101. Phosphatidylserine syntase (n-C18:0), EC 2.7.8.8
   L-Serine + CDP-1,2-dioctadecanoylglycerol => H+ + CMP + phosphatidylserine dioctadecanoyl  (cytosol)

102. Phosphatidylserine decarboxylase (n-C18:0), EC 4.1.1.65
   2 H+ + phosphatidylserine dioctadecanoyl <=> CO2 + phosphatidylethanolamine dioctadecanoyl  (cytosol)

103. Phospholipase A1 (phosphatidylethanolamine, n-C18:0) (periplasm), EC 3.1.1.32
   H2O + phosphatidylethanolamine dioctadecanoyl <=> H+ + ocdca + 2-Acyl-sn-glycero-3-phosphoethanolamine (n-C18:0)  (cytosol)

104. Phospholipase A1 (phosphatidate, n-C18:0) (periplasm), EC 3.1.1.32
   H2O + 1,2-dioctadecanoyl-sn-glycerol 3-phosphate <=> H+ + 2-octadecanoyl-sn-glycerol 3-phosphate + ocdca  (cytosol)

105. Phospholipase A1 (phosphatidylglycerol, n-C18:0) (periplasm), EC 3.1.1.32
   H2O + Phosphatidylglycerol dioctadecanoyl <=> H+ + ocdca + 2-Acyl-sn-glycero-3-phosphoglycerol octadecanoyl  (cytosol)

106. Lysophospholipase L1 (2-acylglycerophosphoglycerol, n-C18:0) (periplasm), EC 3.1.1.5
   H2O + 1-Acyl-sn-glycero-3-phosphoglycerol octadecanoyl <=> H+ + Glycerophosphoglycerol + ocdca  (cytosol)

107. Lysophospholipase L2 (2-acylglycerophosphoglycerol, n-C18:0), EC 3.1.1.5
   H2O + 2-Acyl-sn-glycero-3-phosphoglycerol octadecanoyl <=> H+ + Glycerophosphoglycerol + ocdca  (cytosol)

108. Phospholipase A2 (phosphatidate, n-C18:0) (periplasm), EC 3.1.1.4
   H2O + 1,2-dioctadecanoyl-sn-glycerol 3-phosphate <=> H+ + ocdca + 1-octadecanoyl-sn-glycerol 3-phosphate  (cytosol)

109. Phospholipase A2 (phosphatidylglycerol, n-C18:0) (periplasm), EC 3.1.1.4
   H2O + Phosphatidylglycerol dioctadecanoyl <=> H+ + ocdca + 1-Acyl-sn-glycero-3-phosphoglycerol octadecanoyl  (cytosol)

110. fatty-acid--CoA ligase (octadecanoate), EC 6.2.1.3
   H+ + ATP + CoA + ocdca => PPi + AMP + strcoa  (cytosol)

111. Lysophospholipase L2 (2-acylglycerophosphoethanolamine, n-C18:0), EC 3.1.1.5
   H2O + 2-Acyl-sn-glycero-3-phosphoethanolamine (n-C18:0) <=> H+ + Glycerophosphoethanolamine + ocdca  (cytosol)

112. Lysophospholipase L1 (2-acylglycerophosphoethanolamine, n-C16:1) (periplasm), EC 3.1.1.5
   H2O + 1-Acyl-sn-glycero-3-phosphoethanolamine hexadec-9-enoyl <=> H+ + hexadecenoate + Glycerophosphoethanolamine  (cytosol)

113. Lysophospholipase L1 (2-acylglycerophosphoethanolamine, n-C18:1) (periplasm), EC 3.1.1.5
   H2O + L-2-Lysophosphatidylethanolamine <=> H+ + octadecenoate + Glycerophosphoethanolamine  (cytosol)

114. Lysophospholipase L2 (2-acylglycerophosphoethanolamine, n-C18:1), EC 3.1.1.5
   H2O + 2-Acyl-sn-glycero-3-phosphoethanolamine octadec-11-enoyl <=> H+ + octadecenoate + Glycerophosphoethanolamine  (cytosol)

115. Lysophospholipase L1 (2-acylglycerophosphoethanolamine, n-C12:0) (periplasm), EC 3.1.1.5
   H2O + 1-Acyl-sn-glycero-3-phosphoethanolamine dodecanoyl <=> H+ + Glycerophosphoethanolamine + ddca  (cytosol)

116. Lysophospholipase L2 (2-acylglycerophosphoethanolamine, n-C12:0), EC 3.1.1.5
   H2O + 2-Acyl-sn-glycero-3-phosphoethanolamine dodecanoyl <=> H+ + Glycerophosphoethanolamine + ddca  (cytosol)

117. Lysophospholipase L2 (2-acylglycerophosphoethanolamine, n-C16:1), EC 3.1.1.5
   H2O + 2-Acyl-sn-glycero-3-phosphoethanolamine hexadec-9-enoyl <=> H+ + hexadecenoate + Glycerophosphoethanolamine  (cytosol)

118. Lysophospholipase L1 (2-acylglycerophosphoethanolamine, n-C14:1) (periplasm), EC 3.1.1.5
   H2O + 1-Acyl-sn-glycero-3-phosphoethanolamine tetradec-7-enoyl <=> H+ + Glycerophosphoethanolamine + tetradecenoate  (cytosol)

119. Lysophospholipase L1 (2-acylglycerophosphoethanolamine, n-C14:0) (periplasm), EC 3.1.1.5
   H2O + 1-Acyl-sn-glycero-3-phosphoethanolamine tetradecanoyl <=> H+ + Glycerophosphoethanolamine + Myristic acid  (cytosol)

120. Lysophospholipase L2 (2-acylglycerophosphoethanolamine, n-C14:0), EC 3.1.1.5
   H2O + 2-Acyl-sn-glycero-3-phosphoethanolamine tetradecanoyl <=> H+ + Glycerophosphoethanolamine + Myristic acid  (cytosol)

121. Lysophospholipase L1 (2-acylglycerophosphoglycerol, n-C14:0) (periplasm), EC 3.1.1.5
   H2O + 1-Acyl-sn-glycero-3-phosphoglycerol tetradecanoyl <=> H+ + Glycerophosphoglycerol + Myristic acid  (cytosol)

122. Lysophospholipase L2 (2-acylglycerophosphoglycerol, n-C18:1), EC 3.1.1.5
   H2O + 2-Acyl-sn-glycero-3-phosphoglycerol octadec-11-enoyl <=> H+ + octadecenoate + Glycerophosphoglycerol  (cytosol)

123. Lysophospholipase L1 (2-acylglycerophosphoglycerol, n-C16:1) (periplasm), EC 3.1.1.5
   H2O + 1-Acyl-sn-glycero-3-phosphoglycerol hexadec-9-enoyl <=> H+ + Glycerophosphoglycerol + hexadecenoate  (cytosol)

124. Lysophospholipase L1 (2-acylglycerophosphoglycerol, n-C18:1) (periplasm), EC 3.1.1.5
   H2O + 1-Acyl-sn-glycero-3-phosphoglycerol octadec-11-enoyl <=> H+ + octadecenoate + Glycerophosphoglycerol  (cytosol)

125. Lysophospholipase L1 (2-acylglycerophosphoglycerol, n-C14:1) (periplasm), EC 3.1.1.5
   H2O + 1-Acyl-sn-glycero-3-phosphoglycerol tetradec-7-enoyl <=> H+ + Glycerophosphoglycerol + tetradecenoate  (cytosol)

126. Lysophospholipase L2 (2-acylglycerophosphoglycerol, n-C16:0), EC 3.1.1.5
   H2O + 2-Acyl-sn-glycero-3-phosphoglycerol hexadecanoyl <=> H+ + Glycerophosphoglycerol + Palmitate  (cytosol)

127. Phospholipase A1 (phosphatidylglycerol, n-C16:0) (periplasm), EC 3.1.1.32
   H2O + Phosphatidylglycerol dihexadecanoyl <=> H+ + Palmitate + 2-Acyl-sn-glycero-3-phosphoglycerol hexadecanoyl  (cytosol)

128. Lysophospholipase L1 (2-acylglycerophosphoglycerol, n-C16:0) (periplasm), EC 3.1.1.5
   H2O + 1-Acyl-sn-glycero-3-phosphoglycerol hexadecanoyl <=> H+ + Glycerophosphoglycerol + Palmitate  (cytosol)

129. Phospholipase A2 (phosphatidylethanolamine, n-C16:0) (periplasm), EC 3.1.1.4
   H2O + phosphatidylethanolamine dihexadecanoyl <=> H+ + Palmitate + 1-Acyl-sn-glycero-3-phosphoethanolamine hexadecanoyl  (cytosol)

130. Phospholipase A1 (phosphatidate, n-C16:0) (periplasm), EC 3.1.1.32
   H2O + 1,2-dihexadecanoyl-sn-glycerol 3-phosphate <=> H+ + Palmitate + 2-hexadecanoyl-sn-glycerol 3-phosphate  (cytosol)

131. Lysophospholipase L1 (2-acylglycerophosphoglycerol, n-C12:0) (periplasm), EC 3.1.1.5
   H2O + 1-Acyl-sn-glycero-3-phosphoglycerol dodecanoyl <=> H+ + Glycerophosphoglycerol + ddca  (cytosol)

132. Phospholipase A2 (phosphatidylglycerol, n-C12:0) (periplasm), EC 3.1.1.4
   H2O + Phosphatidylglycerol didodecanoyl <=> H+ + ddca + 1-Acyl-sn-glycero-3-phosphoglycerol dodecanoyl  (cytosol)

133. Phospholipase A2 (phosphatidate, n-C12:0) (periplasm), EC 3.1.1.4
   H2O + 1,2-didodecanoyl-sn-glycerol 3-phosphate <=> H+ + ddca + 1-dodecanoyl-sn-glycerol 3-phosphate  (cytosol)

134. Phospholipase A1 (phosphatidylethanolamine, n-C12:0) (periplasm), EC 3.1.1.32
   H2O + phosphatidylethanolamine didodecanoyl <=> H+ + ddca + 2-Acyl-sn-glycero-3-phosphoethanolamine dodecanoyl  (cytosol)

135. Lysophospholipase L2 (2-acylglycerophosphoglycerol, n-C12:0), EC 3.1.1.5
   H2O + 2-Acyl-sn-glycero-3-phosphoglycerol dodecanoyl <=> H+ + Glycerophosphoglycerol + ddca  (cytosol)

136. Phospholipase A1 (phosphatidylglycerol, n-C12:0) (periplasm), EC 3.1.1.32
   H2O + Phosphatidylglycerol didodecanoyl <=> H+ + ddca + 2-Acyl-sn-glycero-3-phosphoglycerol dodecanoyl  (cytosol)

137. Phospholipase A2 (phosphatidylethanolamine, n-C12:0) (periplasm), EC 3.1.1.4
   H2O + phosphatidylethanolamine didodecanoyl <=> H+ + 1-Acyl-sn-glycero-3-phosphoethanolamine dodecanoyl + ddca  (cytosol)

138. Phospholipase A1 (phosphatidate, n-C12:0) (periplasm), EC 3.1.1.32
   H2O + 1,2-didodecanoyl-sn-glycerol 3-phosphate <=> H+ + ddca + 2-dodecanoyl-sn-glycerol 3-phosphate  (cytosol)

139. Lysophospholipase L2 (2-acylglycerophosphoglycerol, n-C16:1), EC 3.1.1.5
   H2O + 2-Acyl-sn-glycero-3-phosphoglycerol hexadec-9-enoyl <=> H+ + Glycerophosphoglycerol + hexadecenoate  (cytosol)

140. Lysophospholipase L2 (2-acylglycerophosphoglycerol, n-C14:0), EC 3.1.1.5
   H2O + 2-Acyl-sn-glycero-3-phosphoglycerol tetradecanoyl <=> H+ + Glycerophosphoglycerol + Myristic acid  (cytosol)

141. Phospholipase A1 (phosphatidylethanolamine, n-C16:1) (periplasm), EC 3.1.1.32
   H2O + phosphatidylethanolamine dihexadec-9enoyl <=> H+ + hexadecenoate + 2-Acyl-sn-glycero-3-phosphoethanolamine hexadec-9-enoyl  (cytosol)

142. Phospholipase A2 (phosphatidate, n-C16:1) (periplasm), EC 3.1.1.4
   H2O + 1,2-dihexadec-9-enoyl-sn-glycerol 3-phosphate <=> H+ + hexadecenoate + 1-hexadec-9-enoyl-sn-glycerol 3-phosphate  (cytosol)

143. Phospholipase A1 (phosphatidate, n-C16:1) (periplasm), EC 3.1.1.32
   H2O + 1,2-dihexadec-9-enoyl-sn-glycerol 3-phosphate <=> H+ + hexadecenoate + 2-hexadec-9-enoyl-sn-glycerol 3-phosphate  (cytosol)

144. Phospholipase A1 (phosphatidylglycerol, n-C16:1) (periplasm), EC 3.1.1.32
   H2O + Phosphatidylglycerol dihexadec-9-enoyl <=> H+ + hexadecenoate + 2-Acyl-sn-glycero-3-phosphoglycerol hexadec-9-enoyl  (cytosol)

145. fatty-acid--CoA ligase (hexadecenoate), peroxisomal, EC 6.2.1.3
   H+ + ATP + CoA + hexadecenoate => PPi + AMP + Hexadecenoyl-CoA  (cytosol)

146. Phospholipase A2 (phosphatidylethanolamine, n-C16:1) (periplasm), EC 3.1.1.4
   H2O + phosphatidylethanolamine dihexadec-9enoyl <=> H+ + hexadecenoate + 1-Acyl-sn-glycero-3-phosphoethanolamine hexadec-9-enoyl  (cytosol)

147. Phospholipase A2 (phosphatidylglycerol, n-C16:1) (periplasm), EC 3.1.1.4
   H2O + Phosphatidylglycerol dihexadec-9-enoyl <=> H+ + hexadecenoate + 1-Acyl-sn-glycero-3-phosphoglycerol hexadec-9-enoyl  (cytosol)

148. 1-hexadec-7-enoyl-sn-glycerol 3-phosphate O-acyltransferase (n-C16:1), EC 2.3.1.51
   1-hexadec-9-enoyl-sn-glycerol 3-phosphate + Hexadecenoyl-ACP => ACP + 1,2-dihexadec-9-enoyl-sn-glycerol 3-phosphate  (cytosol)

149. 3-methylbutanoyl-CoA:[acyl-carrier-protein] transferase, EC 2.3.1.0
   ACP + Isovaleryl-CoA <=> CoA + isovaleryl-ACP  (cytosol)

150. 3-methylbutanoyl-ACP:malonyl-[acyl-carrier-protein] C-acyltransferase (decarboxylating), EC 2.3.1.0
   H+ + Malonyl-acyl-carrierprotein- + isovaleryl-ACP => CO2 + ACP + 5-methyl-3-oxo-hexanoyl-ACP  (cytosol)

151. 14-methyl-pentadecanoyl-ACP:[acyl-carrier-protein] transferase, EC 2.3.1.0
   CoA + 14-methyl-pentadecanoyl-ACP <=> ACP + fa6coa  (cytosol)

152. isohexadecanoyl-1-acylglycerol-3-phosphate O-acyltransferase, EC 2.3.1.51
   1-isohexadecanoyl-sn-glycerol 3-phosphate + fa6coa => CoA + 1,2-diisohexadecanoyl-sn-glycerol 3-phosphate  (cytosol)

153. isohexadecanoyl-phosphatidate cytidylyltransferase, EC 2.7.7.41
   1,2-diisohexadecanoyl-sn-glycerol 3-phosphate + CTP <=> PPi + CDP-1,2-diisohexadecanoylglycerol  (cytosol)

154. isohexadecanoyl-CDPdiacylglycerol-serine O-phosphatidyltransferase, EC 2.7.8.8
   L-Serine + CDP-1,2-diisohexadecanoylglycerol => H+ + CMP + Diisohexadecanoylphosphatidylserine  (cytosol)

155. isohexadecanoyl-phosphatidylserine decarboxylase, EC 4.1.1.65
   2 H+ + Diisohexadecanoylphosphatidylserine <=> CO2 + Diisohexadecanoylphosphatidylethanolamine  (cytosol)